KBase model GCF_001922025.1: Glycerophospholipid metabolism
Organism: Lentilactobacillus parabuchneri
85 reactions and 14 genes.
The model file names no subsystems; reactions are grouped by the subsystem or pathway that their identifiers have in BiGG, VMH, KEGG or MetaCyc, so a group may be only a fragment of its pathway.

reaction | equation | compartment | EC | gene rule | PMID
Lysophospholipase L1 (2-acylglycerophosphoethanolamine, n-C16:1) (periplasm) | H2O + 1-Acyl-sn-glycero-3-phosphoethanolamine hexadec-9-enoyl <=> H+ + Glycerophosphoethanolamine + hexadecenoate | cytosol | 3.1.1.5 | FAM21731_RS11725 | -
Lysophospholipase L2 (2-acylglycerophosphoethanolamine, n-C12:0) | H2O + 2-Acyl-sn-glycero-3-phosphoethanolamine dodecanoyl <=> H+ + Glycerophosphoethanolamine + ddca | cytosol | 3.1.1.5 | FAM21731_RS11725 | -
Lysophospholipase L1 (2-acylglycerophosphoethanolamine, n-C18:1) (periplasm) | H2O + L-2-Lysophosphatidylethanolamine <=> H+ + Glycerophosphoethanolamine + octadecenoate | cytosol | 3.1.1.5 | FAM21731_RS11725 | -
Lysophospholipase L2 (2-acylglycerophosphoethanolamine, n-C16:0) | H2O + 2-Acyl-sn-glycero-3-phosphoethanolamine (n-C16:0) <=> H+ + Palmitate + Glycerophosphoethanolamine | cytosol | 3.1.1.5 | FAM21731_RS11725 | -
Lysophospholipase L1 (2-acylglycerophosphotidate, n-C16:0) (periplasm) | H2O + 1-hexadecanoyl-sn-glycerol 3-phosphate <=> 2 H+ + Glycerol-3-phosphate + Palmitate | cytosol | 3.1.1.5 | FAM21731_RS11725 | -
Lysophospholipase L2 (2-acylglycerophosphotidate, n-C12:0) | H2O + 2-dodecanoyl-sn-glycerol 3-phosphate <=> 2 H+ + Glycerol-3-phosphate + ddca | cytosol | 3.1.1.5 | FAM21731_RS11725 | -
Lysophospholipase L1 (2-acylglycerophosphotidate, n-C12:0) (periplasm) | H2O + 1-dodecanoyl-sn-glycerol 3-phosphate <=> H+ + Glycerol-3-phosphate + ddca | cytosol | 3.1.1.5 | FAM21731_RS11725 | -
Lysophospholipase L2 (2-acylglycerophosphotidate, n-C18:1) | H2O + 2-octadec-11-enoyl-sn-glycerol 3-phosphate <=> 2 H+ + Glycerol-3-phosphate + octadecenoate | cytosol | 3.1.1.5 | FAM21731_RS11725 | -
Glycerophosphodiester phosphodiesterase (Glycerophosphoglycerol) | H2O + Glycerophosphoglycerol <=> H+ + Glycerol-3-phosphate + Glycerol | cytosol | 3.1.4.46 | FAM21731_RS05535 and FAM21731_RS11040 and FAM21731_RS00035 and FAM21731_RS04125 and FAM21731_RS04170 | -
Lysophospholipase L1 (2-acylglycerophosphotidate, n-C18:1) (periplasm) | H2O + 1-octadec-11-enoyl-sn-glycerol 3-phosphate <=> 2 H+ + Glycerol-3-phosphate + octadecenoate | cytosol | 3.1.1.5 | FAM21731_RS11725 | -
sn-Glycerol-3-phosphate:NADP+ 2-oxidoreductase | NADP + Glycerol-3-phosphate <=> NADPH + H+ + Glycerone-phosphate | cytosol | 1.1.1.94 | FAM21731_RS09825 | -
sn-Glycerol-3-phosphate:NAD+ 2-oxidoreductase | NAD + Glycerol-3-phosphate <=> NADH + H+ + Glycerone-phosphate | cytosol | 1.1.1.8, 1.1.1.94 | FAM21731_RS09825 | -
glycerol-3-phosphate acyltransferase (C18:0) | H+ + Glycerol-3-phosphate + Octadecanoyl-ACP => ACP + 1-octadecanoyl-sn-glycerol 3-phosphate | cytosol | 2.3.1.15 | FAM21731_RS11325 and FAM21731_RS11245 | -
Lysophospholipase L1 (2-acylglycerophosphotidate, n-C18:0) (periplasm) | H2O + 1-octadecanoyl-sn-glycerol 3-phosphate <=> H+ + Glycerol-3-phosphate + ocdca | cytosol | 3.1.1.5 | FAM21731_RS11725 | -
Phosphatidylglycerol synthase (n-C16:0) | Glycerol-3-phosphate + CDP-1,2-dihexadecanoylglycerol <=> CMP + Phosphatidylglycerophosphate dihexadecanoyl | cytosol | 2.7.8.5 | FAM21731_RS12300 | -
Phosphatidylglycerol synthase (n-C18:1) | Glycerol-3-phosphate + CDP-1,2-dioctadec-11-enoylglycerol <=> CMP + Phosphatidylglycerophosphate dioctadec-11-enoyl | cytosol | 2.7.8.5 | FAM21731_RS12300 | -
Lysophospholipase L2 (2-acylglycerophosphotidate, n-C18:0) | H2O + 2-octadecanoyl-sn-glycerol 3-phosphate <=> 2 H+ + Glycerol-3-phosphate + ocdca | cytosol | 3.1.1.5 | FAM21731_RS11725 | -
Lysophospholipase L2 (2-acylglycerophosphotidate, n-C16:1) | H2O + 2-hexadec-9-enoyl-sn-glycerol 3-phosphate <=> 2 H+ + Glycerol-3-phosphate + hexadecenoate | cytosol | 3.1.1.5 | FAM21731_RS11725 | -
glycerol-3-phosphate acyltransferase (C12:0) | Glycerol-3-phosphate + Dodecanoyl-ACP => ACP + 1-dodecanoyl-sn-glycerol 3-phosphate | cytosol | 2.3.1.15 | FAM21731_RS11325 and FAM21731_RS11245 | -
1-tetradecanoyl-sn-glycerol 3-phosphate O-acyltransferase (n-C12:0) | H+ + Dodecanoyl-ACP + 1-dodecanoyl-sn-glycerol 3-phosphate => ACP + 1,2-didodecanoyl-sn-glycerol 3-phosphate | cytosol | 2.3.1.51 | FAM21731_RS12025 | -
CDP-diacylglycerol synthetase (n-C12:0) | CTP + 1,2-didodecanoyl-sn-glycerol 3-phosphate <=> PPi + H+ + CDP-1,2-didodecanoylglycerol | cytosol | 2.7.7.41 | FAM21731_RS11970 | -
Phosphatidylglycerol synthase (n-C12:0) | Glycerol-3-phosphate + CDP-1,2-didodecanoylglycerol <=> CMP + Phosphatidylglycerophosphate didodecanoyl | cytosol | 2.7.8.5 | FAM21731_RS12300 | -
diacylglycerol kinase (n-C12:0) | ATP + 1,2-Diacyl-sn-glycerol didodecanoyl <=> ADP + 1,2-didodecanoyl-sn-glycerol 3-phosphate | cytosol | 2.7.1.107 | FAM21731_RS11780 | -
Phosphatidylglycerol synthase (n-C18:0) | Glycerol-3-phosphate + CDP-1,2-dioctadecanoylglycerol <=> CMP + Phosphatidylglycerophosphate dioctadecanoyl | cytosol | 2.7.8.5 | FAM21731_RS12300 | -
Lysophospholipase L2 (2-acylglycerophosphotidate, n-C16:0) | H2O + 2-hexadecanoyl-sn-glycerol 3-phosphate <=> 2 H+ + Glycerol-3-phosphate + Palmitate | cytosol | 3.1.1.5 | FAM21731_RS11725 | -
glycerol-3-phosphate acyltransferase (C14:0) | Glycerol-3-phosphate + Myristoyl-ACP => ACP + 1-tetradecanoyl-sn-glycerol 3-phosphate | cytosol | 2.3.1.15 | FAM21731_RS11325 and FAM21731_RS11245 | -
1-tetradecanoyl-sn-glycerol 3-phosphate O-acyltransferase (n-C14:0) | H+ + Myristoyl-ACP + 1-tetradecanoyl-sn-glycerol 3-phosphate => ACP + 1,2-ditetradecanoyl-sn-glycerol 3-phosphate | cytosol | 2.3.1.51 | FAM21731_RS12025 | -
CDP-diacylglycerol synthetase (n-C14:0) | CTP + 1,2-ditetradecanoyl-sn-glycerol 3-phosphate <=> PPi + H+ + CDP-1,2-ditetradecanoylglycerol | cytosol | 2.7.7.41 | FAM21731_RS11970 | -
Phosphatidylglycerol synthase (n-C14:0) | Glycerol-3-phosphate + CDP-1,2-ditetradecanoylglycerol <=> CMP + Phosphatidylglycerophosphate ditetradecanoyl | cytosol | 2.7.8.5 | FAM21731_RS12300 | -
diacylglycerol kinase (n-C14:0) | ATP + 1,2-Diacyl-sn-glycerol ditetradecanoyl <=> ADP + 1,2-ditetradecanoyl-sn-glycerol 3-phosphate | cytosol | 2.7.1.107 | FAM21731_RS11780 | -
Lysophospholipase L1 (2-acylglycerophosphotidate, n-C14:0) (periplasm) | H2O + 1-tetradecanoyl-sn-glycerol 3-phosphate <=> H+ + Glycerol-3-phosphate + Myristic acid | cytosol | 3.1.1.5 | FAM21731_RS11725 | -
glycerol-3-phosphate acyltransferase (C18:1) | 2 H+ + Glycerol-3-phosphate + Octadecenoyl-ACP => ACP + 1-octadec-11-enoyl-sn-glycerol 3-phosphate | cytosol | 2.3.1.15 | FAM21731_RS11325 and FAM21731_RS11245 | -
1-octadec-7-enoyl-sn-glycerol 3-phosphate O-acyltransferase (n-C18:1) | H+ + Octadecenoyl-ACP + 1-octadec-11-enoyl-sn-glycerol 3-phosphate => ACP + 1,2-dioctadec-11-enoyl-sn-glycerol 3-phosphate | cytosol | 2.3.1.51 | FAM21731_RS12025 | -
diacylglycerol kinase (n-C18:1) | ATP + 1,2-Diacyl-sn-glycerol dioctadec-11-enoyl <=> ADP + 1,2-dioctadec-11-enoyl-sn-glycerol 3-phosphate | cytosol | 2.7.1.107 | FAM21731_RS11780 | -
CDP-diacylglycerol synthetase (n-C18:1) | CTP + 1,2-dioctadec-11-enoyl-sn-glycerol 3-phosphate <=> PPi + H+ + CDP-1,2-dioctadec-11-enoylglycerol | cytosol | 2.7.7.41 | FAM21731_RS11970 | -
Phosphatidylglycerol synthase (n-C14:1) | Glycerol-3-phosphate + CDP-1,2-ditetradec-7-enoylglycerol <=> CMP + Phosphatidylglycerophosphate ditetradec-7-enoyl | cytosol | 2.7.8.5 | FAM21731_RS12300 | -
sn-Glycero-3-phosphoethanolamine glycerophosphohydrolase | H2O + Glycerophosphoethanolamine <=> H+ + Glycerol-3-phosphate + Aminoethanol | cytosol | 3.1.4.2, 3.1.4.46 | FAM21731_RS05535 and FAM21731_RS11040 and FAM21731_RS00035 and FAM21731_RS04125 and FAM21731_RS04170 | -
CTP:sn-glycerol-3-phosphate cytidylyltransferase | CTP + Glycerol-3-phosphate <=> PPi + CDPglycerol | cytosol | 2.7.7.39 | FAM21731_RS08615 | -
Lysophospholipase L2 (2-acylglycerophosphotidate, n-C14:0) | H2O + 2-tetradecanoyl-sn-glycerol 3-phosphate <=> 2 H+ + Glycerol-3-phosphate + Myristic acid | cytosol | 3.1.1.5 | FAM21731_RS11725 | -
glycerol-3-phosphate acyltransferase (C14:1) | 2 H+ + Glycerol-3-phosphate + Tetradecenoyl-ACP => ACP + 1-tetradec-7-enoyl-sn-glycerol 3-phosphate | cytosol | 2.3.1.15 | FAM21731_RS11325 and FAM21731_RS11245 | -
Lysophospholipase L1 (2-acylglycerophosphotidate, n-C14:1) (periplasm) | H2O + 1-tetradec-7-enoyl-sn-glycerol 3-phosphate => 2 H+ + Glycerol-3-phosphate + tetradecenoate | cytosol | 3.1.1.5 | FAM21731_RS11725 | -
glycerol-3-phosphate acyltransferase (C16:1) | 2 H+ + Glycerol-3-phosphate + Hexadecenoyl-ACP => ACP + 1-hexadec-9-enoyl-sn-glycerol 3-phosphate | cytosol | 2.3.1.15 | FAM21731_RS11325 and FAM21731_RS11245 | -
1-hexadec-7-enoyl-sn-glycerol 3-phosphate O-acyltransferase (n-C16:1) | H+ + Hexadecenoyl-ACP + 1-hexadec-9-enoyl-sn-glycerol 3-phosphate => ACP + 1,2-dihexadec-9-enoyl-sn-glycerol 3-phosphate | cytosol | 2.3.1.51 | FAM21731_RS12025 | -
CDP-diacylglycerol synthetase (n-C16:1) | CTP + 1,2-dihexadec-9-enoyl-sn-glycerol 3-phosphate <=> PPi + H+ + CDP-1,2-dihexadec-9-enoylglycerol | cytosol | 2.7.7.41 | FAM21731_RS11970 | -
Phosphatidylglycerol synthase (n-C16:1) | Glycerol-3-phosphate + CDP-1,2-dihexadec-9-enoylglycerol <=> CMP + Phosphatidylglycerophosphate dihexadec-9-enoyl | cytosol | 2.7.8.5 | FAM21731_RS12300 | -
diacylglycerol kinase (n-C16:1) | ATP + 1,2-Diacyl-sn-glycerol dihexadec-9-enoyl <=> ADP + 1,2-dihexadec-9-enoyl-sn-glycerol 3-phosphate | cytosol | 2.7.1.107 | FAM21731_RS11780 | -
Lysophospholipase L1 (2-acylglycerophosphotidate, n-C16:1) (periplasm) | H2O + 1-hexadec-9-enoyl-sn-glycerol 3-phosphate <=> 2 H+ + Glycerol-3-phosphate + hexadecenoate | cytosol | 3.1.1.5 | FAM21731_RS11725 | -
glycerol-3-phosphate acyltransferase (C16:0) | 2 H+ + Glycerol-3-phosphate + Palmitoyl-ACP => ACP + 1-hexadecanoyl-sn-glycerol 3-phosphate | cytosol | 2.3.1.15 | FAM21731_RS11325 and FAM21731_RS11245 | -
1-hexadecanoyl-sn-glycerol 3-phosphate O-acyltransferase (n-C16:0) | H+ + Palmitoyl-ACP + 1-hexadecanoyl-sn-glycerol 3-phosphate => ACP + 1,2-dihexadecanoyl-sn-glycerol 3-phosphate | cytosol | 2.3.1.51 | FAM21731_RS12025 | -
diacylglycerol kinase (n-C16:0) | ATP + 1,2-Diacyl-sn-glycerol dihexadecanoyl <=> ADP + 1,2-dihexadecanoyl-sn-glycerol 3-phosphate | cytosol | 2.7.1.107 | FAM21731_RS11780 | -
CDP-diacylglycerol synthetase (n-C16:0) | CTP + 1,2-dihexadecanoyl-sn-glycerol 3-phosphate <=> PPi + H+ + CDP-1,2-dihexadecanoylglycerol | cytosol | 2.7.7.41 | FAM21731_RS11970 | -
Lysophospholipase L1 (2-acylglycerophosphoglycerol, n-C16:1) (periplasm) | H2O + 1-Acyl-sn-glycero-3-phosphoglycerol hexadec-9-enoyl <=> H+ + Glycerophosphoglycerol + hexadecenoate | cytosol | 3.1.1.5 | FAM21731_RS11725 | -
Lysophospholipase L2 (2-acylglycerophosphoglycerol, n-C12:0) | H2O + 2-Acyl-sn-glycero-3-phosphoglycerol dodecanoyl <=> H+ + ddca + Glycerophosphoglycerol | cytosol | 3.1.1.5 | FAM21731_RS11725 | -
Lysophospholipase L1 (2-acylglycerophosphoethanolamine, n-C12:0) (periplasm) | H2O + 1-Acyl-sn-glycero-3-phosphoethanolamine dodecanoyl <=> H+ + Glycerophosphoethanolamine + ddca | cytosol | 3.1.1.5 | FAM21731_RS11725 | -
Lysophospholipase L2 (2-acylglycerophosphoethanolamine, n-C18:1) | H2O + 2-Acyl-sn-glycero-3-phosphoethanolamine octadec-11-enoyl <=> H+ + Glycerophosphoethanolamine + octadecenoate | cytosol | 3.1.1.5 | FAM21731_RS11725 | -
Lysophospholipase L2 (2-acylglycerophosphoethanolamine, n-C14:0) | H2O + 2-Acyl-sn-glycero-3-phosphoethanolamine tetradecanoyl <=> H+ + Glycerophosphoethanolamine + Myristic acid | cytosol | 3.1.1.5 | FAM21731_RS11725 | -
Lysophospholipase L2 (2-acylglycerophosphoethanolamine, n-C18:0) | H2O + 2-Acyl-sn-glycero-3-phosphoethanolamine (n-C18:0) <=> H+ + Glycerophosphoethanolamine + ocdca | cytosol | 3.1.1.5 | FAM21731_RS11725 | -
Lysophospholipase L1 (2-acylglycerophosphoethanolamine, n-C14:0) (periplasm) | H2O + 1-Acyl-sn-glycero-3-phosphoethanolamine tetradecanoyl <=> H+ + Glycerophosphoethanolamine + Myristic acid | cytosol | 3.1.1.5 | FAM21731_RS11725 | -
Lysophospholipase L1 (2-acylglycerophosphoethanolamine, n-C16:0) (periplasm) | H2O + 1-Acyl-sn-glycero-3-phosphoethanolamine hexadecanoyl <=> H+ + Palmitate + Glycerophosphoethanolamine | cytosol | 3.1.1.5 | FAM21731_RS11725 | -
Lysophospholipase L1 (2-acylglycerophosphoglycerol, n-C16:0) (periplasm) | H2O + 1-Acyl-sn-glycero-3-phosphoglycerol hexadecanoyl <=> H+ + Palmitate + Glycerophosphoglycerol | cytosol | 3.1.1.5 | FAM21731_RS11725 | -
Lysophospholipase L2 (2-acylglycerophosphoglycerol, n-C16:0) | H2O + 2-Acyl-sn-glycero-3-phosphoglycerol hexadecanoyl <=> H+ + Palmitate + Glycerophosphoglycerol | cytosol | 3.1.1.5 | FAM21731_RS11725 | -
Lysophospholipase L1 (2-acylglycerophosphoglycerol, n-C18:0) (periplasm) | H2O + 1-Acyl-sn-glycero-3-phosphoglycerol octadecanoyl <=> H+ + ocdca + Glycerophosphoglycerol | cytosol | 3.1.1.5 | FAM21731_RS11725 | -
Lysophospholipase L2 (2-acylglycerophosphoglycerol, n-C18:0) | H2O + 2-Acyl-sn-glycero-3-phosphoglycerol octadecanoyl <=> H+ + ocdca + Glycerophosphoglycerol | cytosol | 3.1.1.5 | FAM21731_RS11725 | -
Phospholipase A1 (phosphatidylglycerol, n-C18:0) (periplasm) | H+ + ocdca + 2-Acyl-sn-glycero-3-phosphoglycerol octadecanoyl => H2O + Phosphatidylglycerol dioctadecanoyl | cytosol | 3.1.1.32 | - | -
Phospholipase A2 (phosphatidylethanolamine, n-C18:0) (periplasm) | 3 H+ + ocdca + L-2-Lysophosphatidylethanolamine => H2O + phosphatidylethanolamine dioctadecanoyl | cytosol | 3.1.1.4 | - | -
Lysophospholipase L1 (2-acylglycerophosphoglycerol, n-C14:1) (periplasm) | H2O + 1-Acyl-sn-glycero-3-phosphoglycerol tetradec-7-enoyl <=> H+ + Glycerophosphoglycerol + tetradecenoate | cytosol | 3.1.1.5 | FAM21731_RS11725 | -
Lysophospholipase L2 (2-acylglycerophosphoglycerol, n-C14:0) | H2O + 2-Acyl-sn-glycero-3-phosphoglycerol tetradecanoyl <=> H+ + Glycerophosphoglycerol + Myristic acid | cytosol | 3.1.1.5 | FAM21731_RS11725 | -
Lysophospholipase L2 (2-acylglycerophosphoglycerol, n-C18:1) | H2O + 2-Acyl-sn-glycero-3-phosphoglycerol octadec-11-enoyl <=> H+ + Glycerophosphoglycerol + octadecenoate | cytosol | 3.1.1.5 | FAM21731_RS11725 | -
Lysophospholipase L1 (2-acylglycerophosphoglycerol, n-C12:0) (periplasm) | H2O + 1-Acyl-sn-glycero-3-phosphoglycerol dodecanoyl <=> H+ + ddca + Glycerophosphoglycerol | cytosol | 3.1.1.5 | FAM21731_RS11725 | -
Lysophospholipase L1 (2-acylglycerophosphoglycerol, n-C14:0) (periplasm) | H2O + 1-Acyl-sn-glycero-3-phosphoglycerol tetradecanoyl <=> H+ + Glycerophosphoglycerol + Myristic acid | cytosol | 3.1.1.5 | FAM21731_RS11725 | -
Lysophospholipase L1 (2-acylglycerophosphoglycerol, n-C18:1) (periplasm) | H2O + 1-Acyl-sn-glycero-3-phosphoglycerol octadec-11-enoyl <=> H+ + Glycerophosphoglycerol + octadecenoate | cytosol | 3.1.1.5 | FAM21731_RS11725 | -
Lysophospholipase L2 (2-acylglycerophosphoglycerol, n-C16:1) | H2O + 2-Acyl-sn-glycero-3-phosphoglycerol hexadec-9-enoyl <=> H+ + Glycerophosphoglycerol + hexadecenoate | cytosol | 3.1.1.5 | FAM21731_RS11725 | -
Lysophospholipase L2 (2-acylglycerophosphoethanolamine, n-C16:1) | H2O + 2-Acyl-sn-glycero-3-phosphoethanolamine hexadec-9-enoyl <=> H+ + Glycerophosphoethanolamine + hexadecenoate | cytosol | 3.1.1.5 | FAM21731_RS11725 | -
Lysophospholipase L1 (2-acylglycerophosphoethanolamine, n-C14:1) (periplasm) | H2O + 1-Acyl-sn-glycero-3-phosphoethanolamine tetradec-7-enoyl <=> H+ + Glycerophosphoethanolamine + tetradecenoate | cytosol | 3.1.1.5 | FAM21731_RS11725 | -
1-tetradec-7-enoyl-sn-glycerol 3-phosphate O-acyltransferase (n-C14:1) | H+ + Tetradecenoyl-ACP + 1-tetradec-7-enoyl-sn-glycerol 3-phosphate => ACP + 1,2-ditetradec-7-enoyl-sn-glycerol 3-phosphate | cytosol | 2.3.1.51 | FAM21731_RS12025 | -
diacylglycerol kinase (n-C14:1) | ATP + 1,2-Diacyl-sn-glycerol ditetradec-7-enoyl <=> ADP + 1,2-ditetradec-7-enoyl-sn-glycerol 3-phosphate | cytosol | 2.7.1.107 | FAM21731_RS11780 | -
CDP-diacylglycerol synthetase (n-C14:1) | CTP + 1,2-ditetradec-7-enoyl-sn-glycerol 3-phosphate <=> PPi + H+ + CDP-1,2-ditetradec-7-enoylglycerol | cytosol | 2.7.7.41 | FAM21731_RS11970 | -
1-octadecanoyl-sn-glycerol 3-phosphate O-acyltransferase (n-C18:0) | 2 H+ + Octadecanoyl-ACP + 1-octadecanoyl-sn-glycerol 3-phosphate => ACP + 1,2-dioctadecanoyl-sn-glycerol 3-phosphate | cytosol | 2.3.1.51 | FAM21731_RS12025 | -
CDP-diacylglycerol synthetase (n-C18:0) | CTP + 1,2-dioctadecanoyl-sn-glycerol 3-phosphate <=> PPi + H+ + CDP-1,2-dioctadecanoylglycerol | cytosol | 2.7.7.41 | FAM21731_RS11970 | -
diacylglycerol kinase (n-C18:0) | ATP + 1,2-Diacyl-sn-glycerol dioctadecanoyl <=> ADP + 1,2-dioctadecanoyl-sn-glycerol 3-phosphate | cytosol | 2.7.1.107 | FAM21731_RS11780 | -
sn-Glycero-3-phosphocholine glycerophosphohydrolase | H2O + Glycerophosphocholine => H+ + Glycerol-3-phosphate + Choline | cytosol | 3.1.4.2, 3.1.4.46 | FAM21731_RS05535 and FAM21731_RS11040 and FAM21731_RS00035 and FAM21731_RS04125 and FAM21731_RS04170 | -
Lysophospholipase L2 (2-acylglycerophosphoglycerol, n-C14:1) | H2O + 2-Acyl-sn-glycero-3-phosphoglycerol tetradec-7-enoyl => H+ + Glycerophosphoglycerol + tetradecenoate | cytosol | 3.1.1.5 | FAM21731_RS11725 | -
Lysophospholipase L2 (2-acylglycerophosphoethanolamine, n-C14:1) | H2O + 2-Acyl-sn-glycero-3-phosphoethanolamine tetradec-7-enoyl => H+ + Glycerophosphoethanolamine + tetradecenoate | cytosol | 3.1.1.5 | FAM21731_RS11725 | -
Lysophospholipase L1 (2-acylglycerophosphoethanolamine, n-C18:0) (periplasm) | H2O + H+ + L-2-Lysophosphatidylethanolamine => Glycerophosphoethanolamine + ocdca | cytosol | 3.1.1.5 | FAM21731_RS11725 | -
Lysophospholipase L2 (2-acylglycerophosphotidate, n-C14:1) | H2O + 2-tetradec-7-enoyl-sn-glycerol 3-phosphate => 2 H+ + Glycerol-3-phosphate + tetradecenoate | cytosol | 3.1.1.5 | FAM21731_RS11725 | -